A KEGG organism pathway
Organism: Chlamydia trachomatis D/UW-3/CX (Prokaryotes > Bacteria > Chlamydiota > Chlamydia)
Projected from a reference pathway through KEGG orthologs, so not all of it need apply to this organism.

## Reaction sequence 1
1) beta-D-Glucose 6-phosphate <=> D-Glucono-1,5-lactone 6-phosphate. beta-D-Glucose 6-phosphate + NADP+ <=> D-Glucono-1,5-lactone 6-phosphate + NADPH + H+ (R02736, EC 1.1.1.363, 1.1.1.49). Catalysed by glucose-6-phosphate 1-dehydrogenase: zwf (CT_185). Alternatively: beta-D-Glucose 6-phosphate + NAD+ <=> D-Glucono-1,5-lactone 6-phosphate + NADH + H+ (R10907, EC 1.1.1.363). Catalysed by glucose-6-phosphate 1-dehydrogenase: zwf.
2) D-Glucono-1,5-lactone 6-phosphate <=> 6-Phospho-D-gluconate. D-Glucono-1,5-lactone 6-phosphate + H2O <=> 6-Phospho-D-gluconate (R02035, EC 3.1.1.31). Catalysed by 6-phosphogluconolactonase: devB (CT_186).
3) 6-Phospho-D-gluconate <=> D-Ribulose 5-phosphate. 6-Phospho-D-gluconate + NADP+ <=> D-Ribulose 5-phosphate + CO2 + NADPH + H+ (R01528, EC 1.1.1.44). Catalysed by 6-phosphogluconate dehydrogenase: gnd (CT_063). Alternatively: 6-Phospho-D-gluconate + NAD+ <=> D-Ribulose 5-phosphate + CO2 + NADH + H+ (R10221, EC 1.1.1.343). Catalysed by 6-phosphogluconate dehydrogenase: gnd.
4) D-Ribulose 5-phosphate <=> D-Xylulose 5-phosphate (R01529, EC 5.1.3.1). Catalysed by ribulose-phosphate 3-epimerase: araD (CT_121).
5) From the product of step 3: D-Ribulose 5-phosphate <=> D-Ribose 5-phosphate. D-Ribose 5-phosphate <=> D-Ribulose 5-phosphate (R01056, EC 5.3.1.6). Catalysed by ribose 5-phosphate isomerase A: rpiA (CT_213).
6) D-Ribose 5-phosphate + D-Xylulose 5-phosphate <=> Sedoheptulose 7-phosphate + D-Glyceraldehyde 3-phosphate. Sedoheptulose 7-phosphate + D-Glyceraldehyde 3-phosphate <=> D-Ribose 5-phosphate + D-Xylulose 5-phosphate (R01641, EC 2.2.1.1). Catalysed by transketolase: tktB (CT_750).
7) Sedoheptulose 7-phosphate + D-Glyceraldehyde 3-phosphate <=> D-Erythrose 4-phosphate + D-Fructose 6-phosphate (R08575, EC 2.2.1.2). Catalysed by transaldolase: tal (CT_313).
8) D-Erythrose 4-phosphate + D-Xylulose 5-phosphate <=> D-Fructose 6-phosphate + D-Glyceraldehyde 3-phosphate. D-Fructose 6-phosphate + D-Glyceraldehyde 3-phosphate <=> D-Erythrose 4-phosphate + D-Xylulose 5-phosphate (R01067, EC 2.2.1.1). Catalysed by transketolase: tktB.
9) D-Fructose 6-phosphate <=> alpha-D-Glucose 6-phosphate. alpha-D-Glucose 6-phosphate <=> D-Fructose 6-phosphate (R13199, EC 5.3.1.9). Catalysed by glucose-6-phosphate isomerase: pgi (CT_378).
10) alpha-D-Glucose 6-phosphate <=> beta-D-Glucose 6-phosphate (R02739, EC 5.3.1.9). Catalysed by glucose-6-phosphate isomerase: pgi.

## Reaction sequence 2 (genes listed for only part of it)
1) CO2 + D-Ribulose 1,5-bisphosphate <=> 3-Phospho-D-glycerate. Reaction R00024. No gene is listed for this step.
2) 3-Phospho-D-glycerate <=> 3-Phospho-D-glyceroyl phosphate. ATP + 3-Phospho-D-glycerate <=> ADP + 3-Phospho-D-glyceroyl phosphate (R01512, EC 2.7.2.3). Catalysed by phosphoglycerate kinase: pgk (CT_693).
3) 3-Phospho-D-glyceroyl phosphate <=> D-Glyceraldehyde 3-phosphate. D-Glyceraldehyde 3-phosphate + Orthophosphate + NAD+ <=> 3-Phospho-D-glyceroyl phosphate + NADH + H+ (R01061, EC 1.2.1.12). Catalysed by glyceraldehyde 3-phosphate dehydrogenase (phosphorylating): gapA (CT_505).
4) D-Glyceraldehyde 3-phosphate <=> Glycerone phosphate (R01015, EC 5.3.1.1). Catalysed by triosephosphate isomerase (TIM): tpiS (CT_328).
5) D-Glyceraldehyde 3-phosphate + Glycerone phosphate <=> D-Fructose 1,6-bisphosphate. D-Fructose 1,6-bisphosphate <=> Glycerone phosphate + D-Glyceraldehyde 3-phosphate (R01068, EC 4.1.2.13). Catalysed by fructose-bisphosphate aldolase, class I: dhnA (CT_215).
6) D-Fructose 1,6-bisphosphate <=> D-Fructose 6-phosphate. Reaction R00762. No gene is listed for this step.
7) D-Fructose 6-phosphate + D-Glyceraldehyde 3-phosphate <=> D-Erythrose 4-phosphate + D-Xylulose 5-phosphate. Reaction R01067 (tktB), as in step 8 of reaction sequence 1.
8) D-Erythrose 4-phosphate + Glycerone phosphate <=> Sedoheptulose 1,7-bisphosphate. Sedoheptulose 1,7-bisphosphate <=> Glycerone phosphate + D-Erythrose 4-phosphate (R01829, EC 4.1.2.13). Catalysed by fructose-bisphosphate aldolase, class I: dhnA.
9) From the product of step 7: D-Erythrose 4-phosphate + D-Fructose 6-phosphate <=> Sedoheptulose 7-phosphate + D-Glyceraldehyde 3-phosphate. Reaction R08575 (tal), as in step 7 of reaction sequence 1.
10) From the product of step 8: Sedoheptulose 1,7-bisphosphate <=> Sedoheptulose 7-phosphate. Reaction R01845. No gene is listed for this step.
11) Sedoheptulose 7-phosphate + D-Glyceraldehyde 3-phosphate <=> D-Ribose 5-phosphate + D-Xylulose 5-phosphate. Reaction R01641 (tktB), as in step 6 of reaction sequence 1.
12) D-Ribose 5-phosphate <=> D-Ribulose 5-phosphate. Reaction R01056 (rpiA), as in step 5 of reaction sequence 1.
13) From the product of step 11: D-Xylulose 5-phosphate <=> D-Ribulose 5-phosphate. Reaction R01529 (araD), as in step 4 of reaction sequence 1.
14) D-Ribulose 5-phosphate <=> D-Ribulose 1,5-bisphosphate. Reaction R01523. No gene is listed for this step.

## Further reactions
  Acetyl-CoA <=> Malonyl-CoA. ATP + Acetyl-CoA + HCO3- <=> ADP + Orthophosphate + Malonyl-CoA (R00742, EC 6.4.1.2). Catalysed by acetyl-CoA carboxylase, biotin carboxylase subunit: accC (CT_124); acetyl-CoA carboxylase carboxyl transferase subunit alpha: accA (CT_265); acetyl-CoA carboxylase carboxyl transferase subunit beta: accD (CT_293); acetyl-CoA carboxylase biotin carboxyl carrier protein: accB (CT_123).
  Succinate <=> Fumarate. Quinone + Succinate <=> Hydroquinone + Fumarate (R02164, EC 1.3.5.1). Catalysed by succinate dehydrogenase flavoprotein subunit: sdhA (CT_592); succinate dehydrogenase iron-sulfur subunit: sdhB (CT_591).
  Fumarate <=> (S)-Malate. (S)-Malate <=> Fumarate + H2O (R01082, EC 4.2.1.2). Catalysed by fumarate hydratase, class II: fumC (CT_855).
  Oxaloacetate <=> (S)-Malate. (S)-Malate + NAD+ <=> Oxaloacetate + NADH + H+ (R00342, EC 1.1.1.37). Catalysed by malate dehydrogenase: mdhC (CT_376).
  Succinate <=> Succinyl-CoA. ATP + Succinate + CoA <=> ADP + Orthophosphate + Succinyl-CoA (R00405, EC 6.2.1.5). Catalysed by succinyl-CoA synthetase alpha subunit: sucD (CT_822); succinyl-CoA synthetase beta subunit: sucC (CT_821).
  Glycine <=> L-Serine. 5,10-Methylenetetrahydrofolate + Glycine + H2O <=> Tetrahydrofolate + L-Serine (R00945, EC 2.1.2.1). Catalysed by glycine hydroxymethyltransferase: glyA (CT_432).
  2-Phospho-D-glycerate <=> Phosphoenolpyruvate. 2-Phospho-D-glycerate <=> Phosphoenolpyruvate + H2O (R00658, EC 4.2.1.11). Catalysed by enolase 1/2/3: eno (CT_587).
  10-Formyltetrahydrofolate <=> 5,10-Methenyltetrahydrofolate. 5,10-Methenyltetrahydrofolate + H2O <=> 10-Formyltetrahydrofolate + H+ (R01655, EC 3.5.4.9). Catalysed by methylenetetrahydrofolate dehydrogenase (NADP+) / methenyltetrahydrofolate cyclohydrolase: folD (CT_078).
  5,10-Methenyltetrahydrofolate <=> 5,10-Methylenetetrahydrofolate. 5,10-Methylenetetrahydrofolate + NADP+ <=> 5,10-Methenyltetrahydrofolate + NADPH (R01220, EC 1.5.1.5). Catalysed by methylenetetrahydrofolate dehydrogenase (NADP+) / methenyltetrahydrofolate cyclohydrolase: folD.
  (2R)-3-Sulfolactate <=> 3-Sulfopyruvate. (2R)-3-Sulfolactate + NAD+ <=> 3-Sulfopyruvate + NADH + H+ (R07136, EC 1.1.1.37). Catalysed by malate dehydrogenase: mdhC.
  L-Aspartate <=> 4-Phospho-L-aspartate. ATP + L-Aspartate <=> ADP + 4-Phospho-L-aspartate (R00480, EC 2.7.2.4). Catalysed by aspartate kinase: lysC (CT_362).
  4-Phospho-L-aspartate <=> L-Aspartate 4-semialdehyde. L-Aspartate 4-semialdehyde + Orthophosphate + NADP+ <=> 4-Phospho-L-aspartate + NADPH + H+ (R02291, EC 1.2.1.11). Catalysed by aspartate-semialdehyde dehydrogenase: asd (CT_363).
  D-Fructose 6-phosphate <=> D-Fructose 1,6-bisphosphate. ATP + D-Fructose 6-phosphate <=> ADP + D-Fructose 1,6-bisphosphate (R00756, EC 2.7.1.11). Catalysed by 6-phosphofructokinase 1: pfkA_1 (CT_205).
  Sulfite <=> Hydrogen sulfide. Hydrogen sulfide + 3 NADP+ + 3 H2O <=> Sulfite + 3 NADPH + 3 H+ (R00858, EC 1.8.1.2). Catalysed by sulfite reductase (NADPH) flavoprotein alpha-component: cysJ (CT_435).
  Pyruvate <=> Phosphoenolpyruvate. ATP + Pyruvate <=> ADP + Phosphoenolpyruvate (R00200, EC 2.7.1.40). Catalysed by pyruvate kinase: pykF (CT_332).
  Pyruvate <=> Acetyl-CoA. Pyruvate + CoA + NAD+ <=> Acetyl-CoA + CO2 + NADH + H+ (R00209, EC 1.2.1.104). Catalysed by pyruvate dehydrogenase E1 component subunit alpha: pdhA (CT_245); pyruvate dehydrogenase E1 component subunit beta: pdhB (CT_246); dihydrolipoyl dehydrogenase: lpdA (CT_557); pyruvate dehydrogenase E2 component (dihydrolipoyllysine-residue acetyltransferase): pdhC (CT_247).
  Oxaloacetate <=> Phosphoenolpyruvate. GTP + Oxaloacetate <=> GDP + Phosphoenolpyruvate + CO2 (R00431, EC 4.1.1.32). Catalysed by phosphoenolpyruvate carboxykinase (GTP): pckA (CT_710).
  Oxaloacetate <=> Phosphoenolpyruvate. ITP + Oxaloacetate <=> IDP + Phosphoenolpyruvate + CO2 (R00726, EC 4.1.1.32). Catalysed by phosphoenolpyruvate carboxykinase (GTP): pckA.
  2-Oxoglutarate <=> Succinyl-CoA. 2-Oxoglutarate + CoA + NAD+ <=> Succinyl-CoA + CO2 + NADH + H+ (R08549, EC 1.2.1.105). Catalysed by 2-oxoglutarate dehydrogenase E1 component: sucA (CT_054); dihydrolipoyl dehydrogenase: lpdA; 2-oxoglutarate dehydrogenase E2 component (dihydrolipoamide succinyltransferase): sucB_1 (CT_055), sucB_2 (CT_400).
  L-Glutamate <=> L-Glutamyl-tRNA(Glu). tRNA(Glu) + L-Glutamate + ATP <=> L-Glutamyl-tRNA(Glu) + Diphosphate + AMP (R05578, EC 6.1.1.17). Catalysed by glutamyl-tRNA synthetase: gltX (CT_445).
  L-Glutamyl-tRNA(Glu) <=> (S)-4-Amino-5-oxopentanoate. L-Glutamyl-tRNA(Glu) + NADPH + H+ <=> (S)-4-Amino-5-oxopentanoate + tRNA(Glu) + NADP+ (R04109, EC 1.2.1.70). Catalysed by glutamyl-tRNA reductase: hemA (CT_662).
  (S)-4-Amino-5-oxopentanoate <=> 5-Aminolevulinate. 5-Aminolevulinate <=> (S)-4-Amino-5-oxopentanoate (R02272, EC 5.4.3.8). Catalysed by glutamate-1-semialdehyde 2,1-aminomutase: hemL (CT_210).
  5-Aminolevulinate <=> Porphobilinogen. 2 5-Aminolevulinate <=> Porphobilinogen + 2 H2O (R00036, EC 4.2.1.24). Catalysed by porphobilinogen synthase: hemB (CT_633).
  Porphobilinogen <=> Hydroxymethylbilane. 4 Porphobilinogen + H2O <=> Hydroxymethylbilane + 4 Ammonia (R00084, EC 2.5.1.61). Catalysed by hydroxymethylbilane synthase: hemC (CT_299).
  Hydroxymethylbilane <=> Uroporphyrinogen III. Hydroxymethylbilane <=> Uroporphyrinogen III + H2O (R03165, EC 4.2.1.75). Catalysed by uroporphyrinogen-III synthase: CT_433.
  D-Fructose 6-phosphate <=> D-Fructose 1,6-bisphosphate. Diphosphate + D-Fructose 6-phosphate <=> Orthophosphate + D-Fructose 1,6-bisphosphate (R00764, EC 2.7.1.90). Catalysed by diphosphate-dependent phosphofructokinase: pfkA_2 (CT_207).
  L-Serine <=> 5,10-Methylenetetrahydromethanopterin. L-Serine + 5,6,7,8-Tetrahydromethanopterin <=> 5,10-Methylenetetrahydromethanopterin + Glycine + H2O (R09099, EC 2.1.2.1). Catalysed by glycine hydroxymethyltransferase: glyA.
  2-Phospho-D-glycerate <=> 3-Phospho-D-glycerate (R01518, EC 5.4.2.11). Catalysed by 2,3-bisphosphoglycerate-dependent phosphoglycerate mutase: pgm (CT_722).
  alpha-D-Glucose 6-phosphate <=> beta-D-Fructose 6-phosphate (R02740, EC 5.3.1.9). Catalysed by glucose-6-phosphate isomerase: pgi.
  4-Hydroxybenzoate <=> Phenol. 4-Hydroxybenzoate <=> Phenol + CO2 (R01238, EC 4.1.1.61). Catalysed by flavin prenyltransferase: ubiX (CT_220); 4-hydroxybenzoate decarboxylase subunit C: CT_085.
  L-Aspartate 4-semialdehyde <=> (2S,4S)-4-Hydroxy-2,3,4,5-tetrahydrodipicolinate. L-Aspartate 4-semialdehyde + Pyruvate <=> (2S,4S)-4-Hydroxy-2,3,4,5-tetrahydrodipicolinate + H2O (R10147, EC 4.3.3.7). Catalysed by 4-hydroxy-tetrahydrodipicolinate synthase: dapA (CT_361).
  3'-Phosphoadenylyl sulfate <=> Adenylyl sulfate. 3'-Phosphoadenylyl sulfate + H2O <=> Adenylyl sulfate + Orthophosphate (R00508, EC 3.1.3.7). Catalysed by 3'(2'), 5'-bisphosphate nucleotidase: cysQ (CT_774).
  D-Fructose 1-phosphate <=> Glycerone phosphate. D-Fructose 1-phosphate <=> Glycerone phosphate + D-Glyceraldehyde (R02568, EC 4.1.2.13). Catalysed by fructose-bisphosphate aldolase, class I: dhnA.
  LL-2,6-Diaminoheptanedioate <=> meso-2,6-Diaminoheptanedioate (R02735, EC 5.1.1.7). Catalysed by diaminopimelate epimerase: dapF (CT_430).
  2,3,4,5-Tetrahydrodipicolinate <=> (2S,4S)-4-Hydroxy-2,3,4,5-tetrahydrodipicolinate. 2,3,4,5-Tetrahydrodipicolinate + NAD+ + H2O <=> (2S,4S)-4-Hydroxy-2,3,4,5-tetrahydrodipicolinate + NADH + H+ (R04198, EC 1.17.1.8). Catalysed by 4-hydroxy-tetrahydrodipicolinate reductase: dapB (CT_364).
  2,3,4,5-Tetrahydrodipicolinate <=> (2S,4S)-4-Hydroxy-2,3,4,5-tetrahydrodipicolinate. 2,3,4,5-Tetrahydrodipicolinate + NADP+ + H2O <=> (2S,4S)-4-Hydroxy-2,3,4,5-tetrahydrodipicolinate + NADPH + H+ (R04199, EC 1.17.1.8). Catalysed by 4-hydroxy-tetrahydrodipicolinate reductase: dapB.

The pathway described above: Microbial metabolism in diverse environments - Chlamydia trachomatis D/UW-3/CX
KEGG pathway ctr01120
Class: Pathway map

## Modules complete in this genome
  Pentose phosphate pathway (Pentose phosphate cycle) (M00004)
  Pentose phosphate pathway, oxidative phase, glucose-6P => ribulose-5P (M00006)
  Pentose phosphate pathway, non-oxidative phase, fructose-6P => ribose-5P (M00007)

## Related pathways
  Glycolysis / Gluconeogenesis; Citrate cycle (TCA cycle); Pentose phosphate pathway; Fructose and mannose metabolism; Purine metabolism; Glycine, serine and threonine metabolism; Lysine biosynthesis; Lysine degradation; Pyruvate metabolism; Glyoxylate and dicarboxylate metabolism; Methane metabolism; Carbon fixation by Calvin cycle; Other carbon fixation pathways; Nicotinate and nicotinamide metabolism; Sulfur metabolism
